# De Novo Triacylglycerol Biosynthesis TG(i-24:0/13:0/15:0) (SMP0042512, PW043416)

Organism: Homo sapiens
Category: Metabolic

## Description
A triglyceride (TG, triacylglycerol, TAG, or triacylglyceride) is an ester derived from glycerol and three fatty acids. Triglycerides are the main constituents of body fat in humans and other animals, as well as vegetable fat. They are also present in the blood to enable the bidirectional transference of adipose fat and blood glucose from the liver, and are a major component of human skin oils. (Wikipedia) De novo biosynthesis of triglycerides is also known as the phosphatidic acid pathway, and it is mainly associated with the liver and adipose tissue. All membrane-localized enzymes are coloured dark green in the image. First, dihydroxyacetone phosphate (or glycerone phosphate) from glycolysis is used by the cytosolic enzyme glycerol-3-phosphate dehydrogenase [NAD(+)] to synthesize sn-glycerol 3-phosphate. Second, the mitochondrial outer membrane enzyme glycerol-3-phosphate acyltransferase esterifies an acyl-group to the sn-1 position of sn-glycerol 3-phosphate to form 1-acyl-sn-glycerol 3-phosphate (lysophosphatidic acid or LPA). The next three steps are localized to the endoplasmic reticulum membrane. The enzyme 1-acyl-sn-glycerol-3-phosphate acyltransferase converts LPA into phosphatidic acid (1,2-diacyl-sn-glycerol 3-phosphate) by esterifying an acyl-group to the sn-2 position of the glycerol backbone. Next, magnesium-dependent phosphatidate phosphatase catalyzes the conversion of phosphatidic acid into diacylglycerol. Last, the enzyme diacylglycerol O-acyltransferase synthesizes triacylglycerol from diacylglycerol and a fatty acyl-CoA.

## Reactions
1. NADH + Dihydroxyacetone phosphate + Hydrogen Ion => NAD + Glycerol 3-phosphate; catalyst: Glycerol-3-phosphate dehydrogenase [NAD(+)], cytoplasmic (GPD1)
2. Isotetracosanoyl-CoA + Glycerol 3-phosphate => Coenzyme A + LPA(i-24:0/0:0); catalyst: Glycerol-3-phosphate acyltransferase 1, mitochondrial (GPAM)
3. Tridecanoyl-CoA + LPA(i-24:0/0:0) => Coenzyme A + PA(i-24:0/13:0); catalyst: 1-acyl-sn-glycerol-3-phosphate acyltransferase alpha (AGPAT1)
4. Water + PA(i-24:0/13:0) => Phosphate + DG(i-24:0/13:0/0:0); catalyst: Phosphatidate phosphatase LPIN1 (LPIN1)
5. Pentadecanoyl-CoA + DG(i-24:0/13:0/0:0) => Coenzyme A + TG(i-24:0/13:0/15:0); catalyst: Diacylglycerol O-acyltransferase 1 (DGAT1)

## Linked pathways
Glycolysis via Dihydroxyacetone phosphate

## Proteins
Glycerol-3-phosphate acyltransferase 1, mitochondrial (GPAM, Q9HCL2); Glycerol-3-phosphate dehydrogenase [NAD(+)], cytoplasmic (GPD1, P21695); 1-acyl-sn-glycerol-3-phosphate acyltransferase alpha (AGPAT1, Q99943); Diacylglycerol O-acyltransferase 1 (DGAT1, O75907); Phosphatidate phosphatase LPIN1 (LPIN1, Q14693)

## Metabolites
Coenzyme A; DG(i-24:0/13:0/0:0); Dihydroxyacetone phosphate; Glycerol 3-phosphate; Hydrogen Ion; Isotetracosanoyl-CoA; LPA(i-24:0/0:0); NAD; NADH; PA(i-24:0/13:0); Pentadecanoyl-CoA; Phosphate; TG(i-24:0/13:0/15:0); Tridecanoyl-CoA; Water

## References
PMID 18238778, PMID 21873652, PMID 16214399, PMID 8944226, PMID 24549054, PMID 7772607, PMID 14702039, PMID 17974005